De Novo Triacylglycerol Biosynthesis TG(i-21:0/15:0/a-25:0) (SMP0148158)

Organism: Mus musculus
Category: Metabolite Pathway / Metabolic

Summary
A triglyceride (TG, triacylglycerol, TAG, or triacylglyceride) is an ester derived from glycerol and three fatty acids. Triglycerides are the main constituents of body fat in humans and other animals, as well as vegetable fat. They are also present in the blood to enable the bidirectional transference of adipose fat and blood glucose from the liver, and are a major component of human skin oils. (Wikipedia) De novo biosynthesis of triglycerides is also known as the phosphatidic acid pathway, and it is mainly associated with the liver and adipose tissue. All membrane-localized enzymes are coloured dark green in the image. First, dihydroxyacetone phosphate (or glycerone phosphate) from glycolysis is used by the cytosolic enzyme glycerol-3-phosphate dehydrogenase [NAD(+)] to synthesize sn-glycerol 3-phosphate. Second, the mitochondrial outer membrane enzyme glycerol-3-phosphate acyltransferase esterifies an acyl-group to the sn-1 position of sn-glycerol 3-phosphate to form 1-acyl-sn-glycerol 3-phosphate (lysophosphatidic acid or LPA). The next three steps are localized to the endoplasmic reticulum membrane. The enzyme 1-acyl-sn-glycerol-3-phosphate acyltransferase converts LPA into phosphatidic acid (1,2-diacyl-sn-glycerol 3-phosphate) by esterifying an acyl-group to the sn-2 position of the glycerol backbone. Next, magnesium-dependent phosphatidate phosphatase catalyzes the conversion of phosphatidic acid into diacylglycerol. Last, the enzyme diacylglycerol O-acyltransferase synthesizes triacylglycerol from diacylglycerol and a fatty acyl-CoA.

Reactions among these elements
1. Dihydroxyacetone phosphate + NADH => Glycerol 3-phosphate + NAD; catalyst: Glycerol-3-phosphate dehydrogenase [NAD(+)], cytoplasmic (Gpd1)
2. Isoheneicosanoyl-CoA + Glycerol 3-phosphate => Coenzyme A + LysoPA(i-21:0/0:0); catalyst: Glycerol-3-phosphate acyltransferase (Gpam)
3. LysoPA(i-21:0/0:0) + Pentadecanoyl-CoA => Coenzyme A + PA(i-21:0/15:0); catalyst: 1-Acyl-sn-glycerol-3-phosphate acyltransferase (Agpat2)
4. PA(i-21:0/15:0) + Water => DG(i-21:0/15:0/0:0) + Phosphate; catalyst: Phosphatidate phosphatase (Lpin1)
5. DG(i-21:0/15:0/0:0) + Anteisopentacosanoyl-CoA => TG(i-21:0/15:0/a-25:0) + Coenzyme A; catalyst: Diacylglycerol O-acyltransferase

Proteins
Glycerol-3-phosphate dehydrogenase [NAD(+)], cytoplasmic (Gpd1, P13707)

Metabolites
Anteisopentacosanoyl-CoA; Coenzyme A; DG(i-21:0/15:0/0:0); Dihydroxyacetone phosphate; Glycerol 3-phosphate; Hydrogen Ion; Isoheneicosanoyl-CoA; LysoPA(i-21:0/0:0); NAD; NADH; PA(i-21:0/15:0); Pentadecanoyl-CoA; Phosphate; TG(i-21:0/15:0/a-25:0); Water

References
PMID 3027100, PMID 3755721, PMID 3015943, PMID 1721057, PMID 16682971, PMID 16141072, PMID 9299423, PMID 14656967, PMID 15367102, PMID 11792863, PMID 11138012, PMID 9789033